Medicago_truncatula_SEED_model (dengxiao01/model_contorl): Pantothenate and CoA biosynthesis
Organism: Medicago truncatula
9 reactions and 8 genes.
The model file names no subsystems; reactions are grouped by the subsystem or pathway that their identifiers have in BiGG, VMH, KEGG or MetaCyc, so a group may be only a fragment of its pathway.

1. ATP:dephospho-CoA 3'-phosphotransferase, EC 2.7.1.24
   ATP + Dephospho-CoA => ADP + CoA + H+  (peroxisome_0)
   Genes: Medtr7g108540.1 or Medtr2g014120.6

2. 5 10 Methylenetetrahydrofolate 3 methyl 2 oxobutanoate hydroxymethyltransferase, EC 2.1.2.11
   H2O + 3-Methyl-2-oxobutanoate + 5-10-Methylenetetrahydrofolate <=> Tetrahydrofolate + 2-Dehydropantoate  (cytosol_0)
   Genes: Medtr8g028555.1 or Medtr4g037305.1

3. Pantoate NADP plus 2 oxidoreductase, EC 1.1.1.169
   NADP + Pantoate <=> NADPH + H+ + 2-Dehydropantoate  (cytosol_0)
   Genes: unknown gene

4. 5 10 Methylenetetrahydrofolate 3 methyl 2 oxobutanoate hydroxymethyltransferase m0, EC 2.1.2.11
   H2O + 3-Methyl-2-oxobutanoate + 5-10-Methylenetetrahydrofolate <=> Tetrahydrofolate + 2-Dehydropantoate  (mitochondria_0)
   Genes: Medtr8g028555.1 or Medtr4g037305.1

5. ATP:pantothenate 4'-phosphotransferase, EC 2.7.1.33
   ATP + PAN => ADP + H+ + 4-phosphopantothenate  (cytosol_0)
   Genes: Medtr8g064850.1

6. 4 Phosphopantothenate L cysteine ligase, EC 6.3.2.5
   CTP + L-Cysteine + 4-phosphopantothenate => PPi + CMP + 2 H+ + (R)-4'-Phosphopantothenoyl-L-cysteine  (cytosol_0)
   Genes: Medtr3g073550.1

7. N-[(R)-4'-Phosphopantothenoyl]-L-cysteine carboxy-lyase, EC 4.1.1.36
   H+ + (R)-4'-Phosphopantothenoyl-L-cysteine => CO2 + Phosphopantetheine  (cytosol_0)
   Genes: Medtr8g035610.1

8. ATP:pantetheine-4'-phosphate adenylyltransferase, EC 2.7.7.3
   ATP + Phosphopantetheine <=> PPi + Dephospho-CoA  (cytosol_0)
   Genes: Medtr5g020680.2

9. ATP:dephospho-CoA 3'-phosphotransferase, EC 2.7.1.24
   ATP + Dephospho-CoA => ADP + CoA + H+  (cytosol_0)
   Genes: Medtr7g108540.1 or Medtr2g014120.6